Caprolactam degradation in Pseudomonas putida (strain GB-1)
Subsystem of Path2Models BMID000000140423, a genome-scale metabolic model of Pseudomonas putida (strain GB-1). It holds 4 reactions and 12 genes.
The model assigns no subsystems; reactions are grouped by the KEGG pathway of their KEGG reaction, so a group may be only a fragment of its pathway. Arrows are two-way because the pipeline did not curate directions.

reaction | equation | compartment | EC | gene rule | PMID
MNXR60329_i: (3S)-3-hydroxyacyl-CoA hydro-lyase | H2O + 2,3-didehydroadipoyl-CoA ⇌ 3-hydroxyadipyl-CoA | intracellular | 4.2.1.17 | PputGB1_1423 or PputGB1_1843 or PputGB1_2612 or PputGB1_3629 or PputGB1_1676 | -
MNXR60328_i: (S)-3-hydroxyacyl-CoA:NAD+ oxidoreductase | H(+) + NADH(2-) + 3-oxoadipyl-CoA(5-) ⇌ 3-hydroxyadipyl-CoA + NAD(+) | intracellular | 1.1.1.157, 1.1.1.35 | PputGB1_0326 or PputGB1_2148 or PputGB1_2614 or PputGB1_1676 or MetaCyc_GIXB_337_MONOMER | -
MNXR6902_i: cyclohexanol:NAD+ oxidoreductase | H(+) + NADH(2-) + cyclohexanone ⇌ cyclohexanol + NAD(+) | intracellular | 1.1.1.1, 1.1.1.163, 1.1.1.243, 1.1.1.245, 1.1.1.90 | PputGB1_3245 | -
MNXR6968_i: 6-oxohexanoate:NADP oxidoreductase | H2O + NADP(+) + 6-oxohexanoate ⇌ 2 H(+) + adipate(2-) + NADPH | intracellular | 1.2.1.4, 1.2.1.63 | PputGB1_3253 or PputGB1_4135 | -

Genes: PputGB1_1423, PputGB1_1843, PputGB1_2612, PputGB1_3629, PputGB1_1676, PputGB1_0326, PputGB1_2148, PputGB1_2614, MetaCyc_GIXB_337_MONOMER, PputGB1_3253, PputGB1_4135, PputGB1_3245